CoA synthesis in Escherichia coli KTE59
Subsystem of AGORA2 Escherichia coli KTE59, a genome-scale metabolic model of Escherichia coli KTE59, version 2.01. It holds 13 reactions and 11 genes.

1. ATP:Pantothenate 4-Phosphotransferase (r0578), EC 2.7.1.33
   ATP + pantetheine <=> ADP + H+ + Pantetheine 4-phosphate  (cytosol)
   Genes: 1182666.3.5019_7.peg
   MetaNetX MNXR5843

2. Phosphopantetheine Adenylyltransferase (Ec 2.7.7.3) (PTPAT)
   ATP + H+ + Pantetheine 4-phosphate => Dephospho-CoA + Diphosphate  (cytosol)
   Genes: 1182666.3.4498_15.peg
   MetaNetX MNXR4514

3. Dephospho Coenzyme A Kinase (DPCOAK), EC 2.7.1.24
   ATP + Dephospho-CoA => ADP + CoA + H+  (cytosol)
   Genes: 1182666.3.679_12.peg
   Rhea 18248; KEGG R00130; MetaNetX MNXR97762

4. 2 dehydropantoate formaldehyde lyase 3 methyl 2 oxobutanoate forming (2DHPL)
   2-Dehydropantoate <=> 3-methyl-2-oxobutanoate + formaldehyde  (cytosol)
   Genes: A1SQ_RS00020
   MetaNetX MNXR7147

5. 3-methyl-2-oxobutanoate hydroxymethyltransferase (MOHMT), EC 2.1.2.11
   3-methyl-2-oxobutanoate + H2O + 5,10-Methylenetetrahydrofolate => 2-Dehydropantoate + 5,6,7,8-Tetrahydrofolate  (cytosol)
   Genes: 1182666.3.712.peg
   MetaNetX MNXR3626

6. 2-dehydropantoate 2-reductase (DPR), EC 1.1.1.169
   2-Dehydropantoate + H+ + NADPH => NADP+ + (R)-Pantoate  (cytosol)
   Genes: 1182666.3.982.peg

7. pantothenate synthase (PANTS), EC 6.3.2.1
   beta-alanine + ATP + (R)-Pantoate => AMP + H+ + (R)-Pantothenate + Diphosphate  (cytosol)
   Genes: 1182666.3.711.peg
   MetaNetX MNXR4088

8. Pantothenate Kinase (PNTK), EC 2.7.1.33
   ATP + (R)-Pantothenate => D-4-Phosphopantothenate + ADP + H+  (cytosol)
   Genes: 1182666.3.5019_7.peg
   Rhea 16376; KEGG R03018; MetaNetX MNXR103050

9. Phosphopantothenate-Cysteine Ligase (PPNCL3), EC 6.3.2.-, 6.3.2.5
   D-4-Phosphopantothenate + ATP + L-cysteine => N-((R)-4-Phosphopantothenoyl)-L-cysteine + AMP + H+ + Diphosphate  (cytosol)
   Genes: A1SQ_RS02590
   Rhea 25159; KEGG R04230; MetaNetX MNXR103120

10. Phosphopantothenoylcysteine Decarboxylase (PPCDC), EC 4.1.1.36
   N-((R)-4-Phosphopantothenoyl)-L-cysteine + H+ => CO2 + Pantetheine 4-phosphate  (cytosol)
   Genes: 1182666.3.4503.peg
   Rhea 16796; KEGG R03269; MetaNetX MNXR103098

11. (R)-4-Phosphopantothenate:L-Cysteine Ligase Ec:6.3.2.5 (r0671)
   D-4-Phosphopantothenate + CTP + L-cysteine => N-((R)-4-Phosphopantothenoyl)-L-cysteine + CMP + H+ + Diphosphate  (cytosol)
   Genes: 1182666.3.4503.peg
   MetaNetX MNXR4400

12. acyl-carrier protein synthase (ACPS1), EC 2.7.8.7
   apoprotein + CoA => acyl carrier protein + H+ + adenosine 3,5-bismonophosphate(4-)  (cytosol)
   Genes: A1SQ_RS08455
   MetaNetX MNXR81542

13. [acyl-carrier-protein] phosphodiesterase (ACPpds), EC 3.1.4.14
   acyl carrier protein + H2O => apoprotein + H+ + Pantetheine 4-phosphate  (cytosol)
   Genes: A1SQ_RS19255
   MetaNetX MNXR81549

Genes: A1SQ_RS00020, A1SQ_RS08455, A1SQ_RS19255, 1182666.3.679_12.peg, 1182666.3.982.peg, 1182666.3.712.peg, 1182666.3.711.peg, 1182666.3.5019_7.peg, 1182666.3.4503.peg, A1SQ_RS02590, 1182666.3.4498_15.peg